# alpha-Linolenic acid metabolism - Sporosarcina sp. Te-1
KEGG pathway spoo00592
Organism: Sporosarcina sp. Te-1 (Prokaryotes > Bacteria > Bacilli > Sporosarcina)
The steps and any description are KEGG's general ones. This genome's genes are matched to them by orthology.
Class: Metabolism > Lipid metabolism

Reactions
- 3-Oxo-OPC8-CoA => OPC6-CoA. OPC6-CoA + Acetyl-CoA <=> CoA + 3-Oxo-OPC8-CoA (R07891, EC 2.3.1.16). Catalysed by acetyl-CoA acyltransferase: J3U78_08230, J3U78_16945.
- 3-Oxo-OPC6-CoA => OPC4-CoA. OPC4-CoA + Acetyl-CoA <=> CoA + 3-Oxo-OPC6-CoA (R07895, EC 2.3.1.16). Catalysed by acetyl-CoA acyltransferase: J3U78_08230, J3U78_16945.
- 3-Oxo-OPC4-CoA => (+)-7-Isojasmonic acid CoA. (+)-7-Isojasmonic acid CoA + Acetyl-CoA <=> CoA + 3-Oxo-OPC4-CoA (R07899, EC 2.3.1.16). Catalysed by acetyl-CoA acyltransferase: J3U78_08230, J3U78_16945.
